A KEGG organism pathway
Organism: Ehrlichia chaffeensis Wakulla (Prokaryotes > Bacteria > Alphaproteobacteria > Ehrlichia)
Projected from a reference pathway through KEGG orthologs, so not all of it need apply to this organism.

## Genes
  recJ (ECHWAK_0065): single-stranded-DNA-specific exonuclease RecJ [K07462; EC 3.1.-.-]
  ssb (ECHWAK_0324): single-stranded DNA-binding family protein [K03111]
  ECHWAK_0998: recF/RecN/SMC N terminal domain protein [K03629]
  recO (ECHWAK_0583): DNA repair protein RecO [K03584]
  recR (ECHWAK_0301): recombination protein RecR [K06187]
  recA (ECHWAK_0069): protein RecA [K03553]
  ECHWAK_0785: ruvA, C-terminal domain protein [K03550]
  ruvB (ECHWAK_0786): holliday junction DNA helicase RuvB [K03551; EC 5.6.2.4]
  ruvC (ECHWAK_0003): crossover junction endodeoxyribonuclease RuvC [K01159; EC 3.1.21.10]
  ECHWAK_1010: helicase conserved C-terminal domain protein [K03655; EC 5.6.2.4]
  dnaE1 (ECHWAK_0226): DNA polymerase III subunit alpha [K02337; EC 2.7.7.7]
  ECHWAK_0154: DNA polymerase III, beta subunit [K02338; EC 2.7.7.7]
  dnaX (ECHWAK_0016): DNA polymerase III, subunit gamma and tau [K02343; EC 2.7.7.7]
  holA (ECHWAK_0965): DNA polymerase III, delta subunit [K02340; EC 2.7.7.7]
  ECHWAK_0336: ATPase associated with various cellular activities family protein [K02341; EC 2.7.7.7]
  dnaQ (ECHWAK_0591): DNA polymerase III, epsilon subunit [K02342; EC 2.7.7.7]
  priA (ECHWAK_0633): primosomal protein N' [K04066; EC 5.6.2.4]

The pathway described above: Homologous recombination - Ehrlichia chaffeensis Wakulla
KEGG pathway echw03440
Class: Genetic Information Processing > Replication and repair
